Pathway: Phosphotransferase system (PTS) - Salmonella enterica subsp. enterica serovar Gallinarum/pullorum RKS5078
KEGG pathway sel02060
Organism: Salmonella enterica subsp. enterica serovar Gallinarum/pullorum RKS5078 (Prokaryotes > Bacteria > Enterobacteria > Salmonella)
The steps and any description are KEGG's general ones. This genome's genes are matched to them by orthology.
Class: Environmental Information Processing > Membrane transport

[Interactions and regulation (reference wiring, genes placed by orthology)]
* ptsI activates ptsH by phosphorylation.
* ptsH activates the complex of crr + ptsG, nagE, crr, SPUL_0303 [scrA], the complex of treB + crr, the complex of celB + celA + celC, mtlA, the complex of manZ + manY + manX, the complex of srlE + slrB, the complex of SPUL_1424 [gatB]/SPUL_3268 [gatB] + SPUL_1425 [gatC]/SPUL_3269 [gatC] + SPUL_1427 [gatA]/SPUL_3267 [gatA], the complex of sgaT/SPUL_2084 [ulaA] + ptxA/SPUL_0543 [ulaC] + sgaB/SPUL_0544 [ulaB]/SPUL_2083 [ulaB], the complex of SPUL_3791 [dgaB] + SPUL_3790 [dgaA] + SPUL_3793 [dgaD] + SPUL_3792 [dgaC] and the complex of SPUL_4530 [gfrD] + SPUL_4528 [gfrB] + SPUL_4527 [gfrA] by phosphorylation.
* The complex of crr + ptsG is linked to D-Glucose 6-phosphate (relation type not given).
* The complex of manZ + manY + manX is linked to D-Mannose 6-phosphate (relation type not given).
* nagE is linked to N-Acetyl-D-glucosamine 6-phosphate (relation type not given).
* crr is linked to Maltose 6'-phosphate/D-Glucose 6-phosphate (relation type not given).
* The complex of SPUL_4530 [gfrD] + SPUL_4528 [gfrB] + SPUL_4527 [gfrA] is linked to Fructoselysine 6-phosphate/Glucoselysine-6-phosphate (relation type not given).
* SPUL_0303 [scrA] is linked to Sucrose 6-phosphate (relation type not given).
* crr is linked to Arbutin 6-phosphate/Salicin 6-phosphate/6-Phospho-beta-D-glucosyl-(1,4)-D-glucose (relation type not given).
* crr is linked to N-Acetylmuramic acid 6-phosphate (relation type not given).
* The complex of treB + crr is linked to alpha,alpha'-Trehalose 6-phosphate (relation type not given).
* The complex of SPUL_3791 [dgaB] + SPUL_3790 [dgaA] + SPUL_3793 [dgaD] + SPUL_3792 [dgaC] is linked to D-Glucosaminate-6-phosphate (relation type not given).
* The complex of SPUL_1424 [gatB]/SPUL_3268 [gatB] + SPUL_1425 [gatC]/SPUL_3269 [gatC] + SPUL_1427 [gatA]/SPUL_3267 [gatA] is linked to Galactitol 1-phosphate (relation type not given).
* The complex of srlE + slrB is linked to Sorbitol 6-phosphate (relation type not given).
* mtlA is linked to D-Mannitol 1-phosphate (relation type not given).
* The complex of sgaT/SPUL_2084 [ulaA] + ptxA/SPUL_0543 [ulaC] + sgaB/SPUL_0544 [ulaB]/SPUL_2083 [ulaB] is linked to L-Ascorbate 6-phosphate (relation type not given).
* The complex of celB + celA + celC is linked to N,N'-Diacetylchitobiose 6'-phosphate/6-Phospho-beta-D-glucosyl-(1,4)-D-glucose (relation type not given).
* ptsI activates fruF/ptsH by phosphorylation.
* fruF/ptsH activates fruA/SPUL_3712 [fruA] by phosphorylation.
* D-Glucose is linked to the complex of crr + ptsG (relation type not given).
* D-Mannose is linked to the complex of manZ + manY + manX (relation type not given).
* fruK is linked to beta-D-Fructose 1,6-bisphosphate (relation type not given).
* N-Acetyl-D-glucosamine is linked to nagE (relation type not given).
* Maltose/D-Glucose is linked to crr (relation type not given).
* Fructoselysine/Glucoselysine is linked to the complex of SPUL_4530 [gfrD] + SPUL_4528 [gfrB] + SPUL_4527 [gfrA] (relation type not given).
* ptsP activates ptsO by phosphorylation.
* ptsO activates ptsN by phosphorylation.
* Sucrose is linked to SPUL_0303 [scrA] (relation type not given).
* Arbutin/Salicin/Cellobiose is linked to crr (relation type not given).
* Nitrogen is linked to ptsN (relation type not given).
* alpha,alpha-Trehalose is linked to the complex of treB + crr (relation type not given).
* N-Acetylmuramate is linked to crr (relation type not given).
* D-Sorbitol is linked to the complex of srlE + slrB (relation type not given).
* Galactitol is linked to the complex of SPUL_1424 [gatB]/SPUL_3268 [gatB] + SPUL_1425 [gatC]/SPUL_3269 [gatC] + SPUL_1427 [gatA]/SPUL_3267 [gatA] (relation type not given).
* 2-Amino-2-deoxy-D-gluconate is linked to the complex of SPUL_3791 [dgaB] + SPUL_3790 [dgaA] + SPUL_3793 [dgaD] + SPUL_3792 [dgaC] (relation type not given).
* Mannitol is linked to mtlA (relation type not given).
* Ascorbate is linked to the complex of sgaT/SPUL_2084 [ulaA] + ptxA/SPUL_0543 [ulaC] + sgaB/SPUL_0544 [ulaB]/SPUL_2083 [ulaB] (relation type not given).
* Cellobiose/Chitobiose is linked to the complex of celB + celA + celC (relation type not given).

[Genes]
* fruK (SPUL_0681): 1-phosphofructokinase [K00882; EC 2.7.1.56]
* celC (SPUL_1131): phosphoenolpyruvate dependent phosphotransferase enzyme III-cellobiose [K02759; EC 2.7.1.196, 2.7.1.205]
* celA (SPUL_1129): PTS system, cellobiose-specific IIB component [K02760; EC 2.7.1.196, 2.7.1.205]
* celB (SPUL_1130): PTS system, cellobiose-specific IIC component [K02761]
* fruA (SPUL_0682): PTS system, fructose-specific IIBC component [K02770; EC 2.7.1.202]
* SPUL_3712: putative PTS system permease [K02770; EC 2.7.1.202]
* SPUL_1427: putative phosphotransferase enzyme [K02773; EC 2.7.1.200]
* SPUL_3267: PTS system, galactitol-specific IIA component [K02773; EC 2.7.1.200]
* SPUL_1424: putative phosphotransferase enzyme [K02774; EC 2.7.1.200]
* SPUL_3268: PTS system, galactitol-specific IIB component [K02774; EC 2.7.1.200]
* SPUL_1425: putative phosphotransferase enzyme [K02775]
* SPUL_3269: PTS system, galactitol-specific IIC component [K02775]
* crr (SPUL_0448): pts system, glucose-specific IIA component [K02777; EC 2.7.1.-]
* ptsG (SPUL_1004): PTS system, glucose-specific IIBC component [K02779; EC 2.7.1.199]
* slrB (SPUL_2828): PTS system, glucitol/sorbitol-specific IIA component [K02781; EC 2.7.1.198]
* srlE (SPUL_2827): PTS system, glucitol/sorbitol-specific IIBC component [K02782; EC 2.7.1.198]
* ptsH (SPUL_0450): phosphocarrier protein HPr [K02784]
* manX (SPUL_1647): PTS system, mannose-specific IIAB component [K02794; EC 2.7.1.191]
* manY (SPUL_1648): phosphotransferase enzyme II, C component [K02795]
* manZ (SPUL_1649): phosphotransferase enzyme II, D component [K02796]
* mtlA (SPUL_3880): mannitol-specific enzyme II of phosphotransferase system [K02800; EC 2.7.1.197]
* nagE (SPUL_2280): pts system, N-acetylglucosamine-specific IIABC component [K02804; EC 2.7.1.193]
* ptsN (SPUL_3332): nitrogen regulatory IIA protein [K02806; EC 2.7.1.-]
* SPUL_0303: putative PTS system IIBC component [K02810; EC 2.7.1.211]
* treB (SPUL_4428): PTS system, trehalose-specific IIBC component [K02819; EC 2.7.1.201]
* SPUL_0543: putative sugar phosphotransferase component II A [K02821; EC 2.7.1.194]
* ptxA (SPUL_4375): putative sugar phosphotransferase [K02821; EC 2.7.1.194]
* SPUL_0544: putative sugar phosphotransferase component II B [K02822; EC 2.7.1.194]
* SPUL_2083: putative phosphotransferase enzyme II, B component [K02822; EC 2.7.1.194]
* sgaB (SPUL_4374): putative PTS system IIB protein [K02822; EC 2.7.1.194]
* SPUL_2084: putative transport protein [K03475]
* sgaT (SPUL_4373): putative transport protein SgaT [K03475]
* ptsI (SPUL_0449): phosphoenolpyruvate-protein phosphotransferase (phosphotransferase system, enzyme i) [K08483; EC 2.7.3.9]
* ptsP (SPUL_3013): phosphoenolpyruvate-protein phosphotransferase [K08484; EC 2.7.3.9]
* ptsO (SPUL_3334): phosphocarrier protein (nitrogen related hpr) [K08485]
* fruF (SPUL_0680): pts system, fructose-specific IIA/FPR component [K11183; EC 2.7.1.202]
* SPUL_3790: putative PTS system protein [K17464; EC 2.7.1.203]
* SPUL_3791: putative PTS system protein [K17465; EC 2.7.1.203]
* SPUL_3792: putative PTS system protein [K17466]
* SPUL_3793: putative PTS system protein [K17467]
* SPUL_4527: PTS transport system, IIA component [K19506; EC 2.7.1.-]
* SPUL_4528: PTS transport system, IIB component [K19507; EC 2.7.1.-]
* SPUL_4530: PTS transport system, IID component [K19509]
